Glycerophospholipid metabolism in Staphylococcus aureus subsp aureus 58 424 (part 1 of 2)
Subsystem of AGORA2 Staphylococcus aureus subsp aureus 58 424, a genome-scale metabolic model of Staphylococcus aureus subsp aureus 58 424, version 2.01. It holds 160 reactions and 21 genes.

- 14-methyl-hexa-decanoyl-ACP + CoA ⇌ acyl carrier protein + fa12coa,Anteiso-C17:0 CoA Anteisoheptadecanoyl-CoA in the cytosol. 14-methyl-hexa-decanoyl-ACP[acyl-carrier-protein] transferase (EC 2.3.1.180), encoded by SCAG_RS13810.
- 2-methylbutanoyl-CoA(4-) + acyl carrier protein ⇌ 2-methylbutanoyl-ACP,2-methylbutyryl-ACP + CoA in the cytosol. 2-methylbutanoyl-CoA[acyl-carrier-protein] transferase (EC 2.3.1.180), encoded by SCAG_RS13810.
- 12-methyl-tetra-decanoyl-ACP + CoA ⇌ acyl carrier protein + fa4coa,Anteiso-C15:0 CoA Anteisopentadecanoyl-CoA in the cytosol. 12-methyl-tetra-decanoyl-ACP[acyl-carrier-protein] transferase (EC 2.3.1.180), encoded by SCAG_RS13810.
- acyl carrier protein + isobutyryl-CoA(4-) ⇌ 2-methylpropionyl-ACP,isobutyryl-ACP + CoA in the cytosol. 2-methylpropionyl-CoA[acyl-carrier-protein] transferase (EC 2.3.1.180), encoded by SCAG_RS13810.
- 14-methyl-pentadecanoyl-ACP + CoA ⇌ acyl carrier protein + fa6coa,Iso-C16:0 CoA Isohexadecanoyl-CoA in the cytosol. 14-methyl-pentadecanoyl-ACP[acyl-carrier-protein] transferase (EC 2.3.1.180), encoded by SCAG_RS13810.
- 15-methyl-hexa-decanoyl-ACP + CoA ⇌ acyl carrier protein + fa11coa, Iso-C17:0 CoA Isoheptadecanoyl-CoA in the cytosol. 15-methyl-hexa-decanoyl-ACP[acyl-carrier-protein] transferase (EC 2.3.1.180), encoded by SCAG_RS13810.
- 13-methyl-tetra-decanoyl-ACP + CoA ⇌ acyl carrier protein + fa3coa,Iso-C15:0 CoA Isopentadecanoyl-CoA in the cytosol. 13-methyl-tetra-decanoyl-ACP[acyl-carrier-protein] transferase (EC 2.3.1.180), encoded by SCAG_RS13810.
- 12-methyl-tridecanoyl-ACP + CoA ⇌ acyl carrier protein + fa1coa,Iso-C14:0 CoA Isotetradecanoyl-CoA in the cytosol. 12-methyl-tridecanoyl-ACP[acyl-carrier-protein] transferase (EC 2.3.1.180), encoded by SCAG_RS13810.
- acyl carrier protein + Isovaleryl-CoA ⇌ 3-methylbutanoyl-ACP,isovaleryl-ACP + CoA in the cytosol. 3-methylbutanoyl-CoA[acyl-carrier-protein] transferase (EC 2.3.1.180), encoded by SCAG_RS13810.
- CoA + Palmitoyl-ACP (n-C16:0ACP) ⇌ acyl carrier protein + Palmitoyl-CoA (n-C16:0CoA) in the cytosol. hexadecanoyl-ACP[acyl-carrier-protein] transferase (EC 2.3.1.180), encoded by SCAG_RS13810.
- CoA + Octadecanoyl-ACP (n-C18:0ACP) ⇌ acyl carrier protein + Stearoyl-CoA (n-C18:0CoA) in the cytosol. stearyl-ACP[acyl-carrier-protein] transferase (EC 2.3.1.180), encoded by SCAG_RS13810.
- CoA + Myristoyl-ACP (n-C14:0ACP) ⇌ acyl carrier protein + Tetradecanoyl-CoA (n-C14:0CoA) in the cytosol. tetradecanoyl-ACP[acyl-carrier-protein] transferase (EC 2.3.1.180), encoded by SCAG_RS13810.
- 1-tetradecanoyl-sn-glycerol 3-phosphate + Tetradecanoyl-CoA (n-C14:0CoA) → CoA + 1,2-ditetradecanoyl-sn-glycerol 3-phosphate in the cytosol. myristoyl-1-acylglycerol-3-phosphate O-acyltransferase (EC 2.3.1.51), encoded by SCAG_RS16540.
- CTP + H+ + 1,2-ditetradecanoyl-sn-glycerol 3-phosphate → CDP-1,2-ditetradecanoylglycerol + Diphosphate in the cytosol. CDP-diacylglycerol synthetase (n-C14:0) (EC 2.7.7.41), encoded by SCAG_RS13960.
- CDP-1,2-ditetradecanoylglycerol + Glycerol 3-phosphate → CMP + H+ + Phosphatidylglycerophosphate (ditetradecanoyl, n-C14:0) in the cytosol. Phosphatidylglycerol synthase (n-C14:0) (EC 2.7.8.5), encoded by SCAG_RS14070.
- 1-octadecanoyl-sn-glycerol 3-phosphate + Stearoyl-CoA (n-C18:0CoA) → CoA + 1,2-dioctadecanoyl-sn-glycerol 3-phosphate in the cytosol. stearoyl-1-acylglycerol-3-phosphate O-acyltransferase (EC 2.3.1.51), encoded by SCAG_RS16540.
- CTP + H+ + 1,2-dioctadecanoyl-sn-glycerol 3-phosphate → CDP-1,2-dioctadecanoylglycerol + Diphosphate in the cytosol. CDP-diacylglycerol synthetase (n-C18:0) (EC 2.7.7.41), encoded by SCAG_RS13960.
- CDP-1,2-dioctadecanoylglycerol + Glycerol 3-phosphate → CMP + H+ + Phosphatidylglycerophosphate (dioctadecanoyl, n-C18:0) in the cytosol. Phosphatidylglycerol synthase (n-C18:0) (EC 2.7.8.5), encoded by SCAG_RS14070.
- H2O + Phosphatidylglycerophosphate (dioctadecanoyl, n-C18:0) → Phosphatidylglycerol (dioctadecanoyl, n-C18:0) + phosphate in the cytosol. phosphatidylglycerol phosphate phosphatase (n-C18:0) (EC 3.1.3.27), no gene assigned.
- 2 Phosphatidylglycerol (dioctadecanoyl, n-C18:0) ⇌ cardiolipin (tetraoctadecanoyl, n-C18:0) + Glycerol in the cytosol. stearoyl-cardiolipin synthase (EC 2.7.8.-), encoded by SCAG_RS14275 or SCAG_RS18370.
- 2 Phosphatidylglycerol (ditetradecanoyl, n-C14:0) ⇌ cardiolipin (tetratetradecanoyl, n-C14:0) + Glycerol in the cytosol. myristoyl-cardiolipin synthase (EC 2.7.8.-), encoded by SCAG_RS14275 or SCAG_RS18370.
- 2 Phosphatidylglycerol (dihexadecanoyl, n-C16:0) ⇌ cardiolipin (tetrahexadecanoyl, n-C16:0) + Glycerol in the cytosol. palmitoyl-cardiolipin synthase (EC 2.7.8.-), encoded by SCAG_RS18370 or SCAG_RS14275.
- 2 Phosphatidylglycerol (12-methyl-tetradecanoyl, anteiso-C15) ⇌ cardiolipin (12-methyl-tetradecanoyl, anteiso-C15) + Glycerol in the cytosol. anteisopentadecanoyl-cardiolipin synthase (EC 2.7.8.-), encoded by SCAG_RS18370 or SCAG_RS14275.
- 2 Phosphatidylglycerol (14-methyl-hexadecanoyl, anteiso-C17) ⇌ cardiolipin (14-methyl-hexadecanoyl, anteiso-C17) + Glycerol in the cytosol. anteisoheptadecanoyl-cardiolipin synthase (EC 2.7.8.-), encoded by SCAG_RS18370 or SCAG_RS14275.
- 2 Phosphatidylglycerol (12-methyltridecanoyl, iso-C14) ⇌ cardiolipin (12-methyl-tridecanoyl, iso-C14) + Glycerol in the cytosol. isotetradecanoyl-cardiolipin synthase (EC 2.7.8.-), encoded by SCAG_RS18370 or SCAG_RS14275.
- 2 Phosphatidylglycerol (13-methyltetradecanoyl, iso-C15) ⇌ cardiolipin (13-methyl-tetradecanoyl, iso-C15) + Glycerol in the cytosol. isopentadecanoyl-cardiolipin synthase (EC 2.7.8.-), encoded by SCAG_RS18370 or SCAG_RS14275.
- 2 Phosphatidylglycerol (14-methylpentadecanoyl, iso-C16) ⇌ cardiolipin (14-methyl-pentadecanoyl, iso-C16) + Glycerol in the cytosol. isohexadecanoyl-cardiolipin synthase (EC 2.7.8.-), encoded by SCAG_RS18370 or SCAG_RS14275.
- 2 Phosphatidylglycerol (15-methyl-hexadecanoyl, iso-C17) ⇌ cardiolipin (15-methyl-hexadecanoyl, iso-C17) + Glycerol in the cytosol. isoheptadecanoyl-cardiolipin synthase (EC 2.7.8.-), encoded by SCAG_RS14275 or SCAG_RS18370.
- ATP + Glycerol → ADP + Glycerol 3-phosphate + H+ in the cytosol. Glycerol Kinase (EC 2.7.1.30), encoded by SCAG_RS14150.
- Dodecanoyl-ACP (n-C12:0ACP) + Glycerol 3-phosphate → 1-acyl-sn-glycerol 3-phosphate(2-) + acyl carrier protein in the cytosol. glycerol-3-phosphate acyltransferase (C12:0) (EC 2.3.1.15), encoded by SCAG_RS14435 and SCAG_RS13805.
- 1-acyl-sn-glycerol 3-phosphate(2-) + Dodecanoyl-ACP (n-C12:0ACP) → acyl carrier protein + 1,2-didodecanoyl-sn-glycerol 3-phosphate in the cytosol. 1-tetradecanoyl-sn-glycerol 3-phosphate O-acyltransferase (n-C12:0) (EC 2.3.1.51), encoded by SCAG_RS16540.
- CTP + H+ + 1,2-didodecanoyl-sn-glycerol 3-phosphate → CDP-1,2-didodecanoylglycerol + Diphosphate in the cytosol. CDP-diacylglycerol synthetase (n-C12:0) (EC 2.7.7.41), encoded by SCAG_RS13960.
- CDP-1,2-didodecanoylglycerol + Glycerol 3-phosphate → CMP + H+ + Phosphatidylglycerophosphate (didodecanoyl, n-C12:0) in the cytosol. Phosphatidylglycerol synthase (n-C12:0) (EC 2.7.8.5), encoded by SCAG_RS14070.
- 1-acyl-sn-glycerol 3-phosphate(2-) + H2O → laurate + Glycerol 3-phosphate + H+ in the cytosol. Lysophospholipase L1 (2-acylglycerophosphotidate, n-C12:0) (EC 3.1.1.5), encoded by SCAG_RS16715 or SCAG_RS14160.
- Glycerol 3-phosphate + Myristoyl-ACP (n-C14:0ACP) → 1-tetradecanoyl-sn-glycerol 3-phosphate + acyl carrier protein in the cytosol. glycerol-3-phosphate acyltransferase (C14:0) (EC 2.3.1.15), encoded by SCAG_RS14435 and SCAG_RS13805.
- 1-tetradecanoyl-sn-glycerol 3-phosphate + Myristoyl-ACP (n-C14:0ACP) → acyl carrier protein + 1,2-ditetradecanoyl-sn-glycerol 3-phosphate in the cytosol. 1-tetradecanoyl-sn-glycerol 3-phosphate O-acyltransferase (n-C14:0) (EC 2.3.1.51), encoded by SCAG_RS16540.
- 1-tetradecanoyl-sn-glycerol 3-phosphate + H2O → Glycerol 3-phosphate + H+ + tetradecanoate (n-C14:0) in the cytosol. Lysophospholipase L1 (2-acylglycerophosphotidate, n-C14:0) (EC 3.1.1.5), encoded by SCAG_RS14160 or SCAG_RS16715.
- Glycerol 3-phosphate + cis-tetradec-7-enoyl-[acyl-carrier protein] (n-C14:1) → 1-tetradec-7-enoyl-sn-glycerol 3-phosphate + acyl carrier protein in the cytosol. glycerol-3-phosphate acyltransferase (C14:1) (EC 2.3.1.15), encoded by SCAG_RS13805 and SCAG_RS14435.
- 1-tetradec-7-enoyl-sn-glycerol 3-phosphate + cis-tetradec-7-enoyl-[acyl-carrier protein] (n-C14:1) → acyl carrier protein + 1,2-ditetradec-7-enoyl-sn-glycerol 3-phosphate in the cytosol. 1-tetradec-7-enoyl-sn-glycerol 3-phosphate O-acyltransferase (n-C14:1) (EC 2.3.1.51), encoded by SCAG_RS16540.
- CTP + H+ + 1,2-ditetradec-7-enoyl-sn-glycerol 3-phosphate → CDP-1,2-ditetradec-7-enoylglycerol + Diphosphate in the cytosol. CDP-diacylglycerol synthetase (n-C14:1) (EC 2.7.7.41), encoded by SCAG_RS13960.
- CDP-1,2-ditetradec-7-enoylglycerol + Glycerol 3-phosphate → CMP + H+ + Phosphatidylglycerophosphate (ditetradec-7-enoyl, n-C14:1) in the cytosol. Phosphatidylglycerol synthase (n-C14:1) (EC 2.7.8.5), encoded by SCAG_RS14070.
- 1-tetradec-7-enoyl-sn-glycerol 3-phosphate + H2O → Glycerol 3-phosphate + H+ + tetradecenoate (n-C14:1) in the cytosol. Lysophospholipase L1 (2-acylglycerophosphotidate, n-C14:1) (EC 3.1.1.5), encoded by SCAG_RS16715 or SCAG_RS14160.
- Glycerol 3-phosphate + Palmitoyl-ACP (n-C16:0ACP) → 1-hexadecanoyl-sn-glycerol 3-phosphate + acyl carrier protein in the cytosol. glycerol-3-phosphate acyltransferase (C16:0) (EC 2.3.1.15), encoded by SCAG_RS14435 and SCAG_RS13805.
- 1-hexadecanoyl-sn-glycerol 3-phosphate + Palmitoyl-CoA (n-C16:0CoA) → CoA + 1,2-dihexadecanoyl-sn-glycerol 3-phosphate in the cytosol. palmitoyl-1-acylglycerol-3-phosphate O-acyltransferase (EC 2.3.1.51), encoded by SCAG_RS16540.
- CTP + H+ + 1,2-dihexadecanoyl-sn-glycerol 3-phosphate → CDP-1,2-dihexadecanoylglycerol + Diphosphate in the cytosol. CDP-diacylglycerol synthetase (n-C16:0) (EC 2.7.7.41), encoded by SCAG_RS13960.
- CDP-1,2-dihexadecanoylglycerol + Glycerol 3-phosphate → CMP + H+ + Phosphatidylglycerophosphate (dihexadecanoyl, n-C16:0) in the cytosol. Phosphatidylglycerol synthase (n-C16:0) (EC 2.7.8.5), encoded by SCAG_RS14070.
- 1-hexadecanoyl-sn-glycerol 3-phosphate + Palmitoyl-ACP (n-C16:0ACP) → acyl carrier protein + 1,2-dihexadecanoyl-sn-glycerol 3-phosphate in the cytosol. 1-hexadecanoyl-sn-glycerol 3-phosphate O-acyltransferase (n-C16:0) (EC 2.3.1.51), encoded by SCAG_RS16540.
- 1-hexadecanoyl-sn-glycerol 3-phosphate + H2O → Glycerol 3-phosphate + H+ + Hexadecanoate (n-C16:0) in the cytosol. Lysophospholipase L1 (2-acylglycerophosphotidate, n-C16:0) (EC 3.1.1.5), encoded by SCAG_RS14160 or SCAG_RS16715.
- Glycerol 3-phosphate + cis-hexadec-9-enoyl-[acyl-carrier protein] (n-C16:1) → 1-hexadec-9-enoyl-sn-glycerol 3-phosphate + acyl carrier protein in the cytosol. glycerol-3-phosphate acyltransferase (C16:1) (EC 2.3.1.15), encoded by SCAG_RS13805 and SCAG_RS14435.
- 1-hexadec-9-enoyl-sn-glycerol 3-phosphate + cis-hexadec-9-enoyl-[acyl-carrier protein] (n-C16:1) → acyl carrier protein + 1,2-dihexadec-9-enoyl-sn-glycerol 3-phosphate in the cytosol. 1-hexadec-7-enoyl-sn-glycerol 3-phosphate O-acyltransferase (n-C16:1) (EC 2.3.1.51), encoded by SCAG_RS16540.
- CTP + H+ + 1,2-dihexadec-9-enoyl-sn-glycerol 3-phosphate → CDP-1,2-dihexadec-9-enoylglycerol + Diphosphate in the cytosol. CDP-diacylglycerol synthetase (n-C16:1) (EC 2.7.7.41), encoded by SCAG_RS13960.
- CDP-1,2-dihexadec-9-enoylglycerol + Glycerol 3-phosphate → CMP + H+ + Phosphatidylglycerophosphate (dihexadec-9-enoyl, n-C16:1) in the cytosol. Phosphatidylglycerol synthase (n-C16:1) (EC 2.7.8.5), encoded by SCAG_RS14070.
- 1-hexadec-9-enoyl-sn-glycerol 3-phosphate + H2O → Glycerol 3-phosphate + H+ + Hexadecenoate (n-C16:1) in the cytosol. Lysophospholipase L1 (2-acylglycerophosphotidate, n-C16:1) (EC 3.1.1.5), encoded by SCAG_RS14160 or SCAG_RS16715.
- Glycerol 3-phosphate + Octadecanoyl-ACP (n-C18:0ACP) → 1-octadecanoyl-sn-glycerol 3-phosphate + acyl carrier protein in the cytosol. glycerol-3-phosphate acyltransferase (C18:0) (EC 2.3.1.15), encoded by SCAG_RS13805 and SCAG_RS14435.
- 1-octadecanoyl-sn-glycerol 3-phosphate + Octadecanoyl-ACP (n-C18:0ACP) → acyl carrier protein + 1,2-dioctadecanoyl-sn-glycerol 3-phosphate in the cytosol. 1-octadecanoyl-sn-glycerol 3-phosphate O-acyltransferase (n-C18:0) (EC 2.3.1.51), encoded by SCAG_RS16540.
- H2O + 1,2-dioctadecanoyl-sn-glycerol 3-phosphate → 1,2-Diacyl-sn-glycerol (dioctadecanoyl, n-C18:0) + phosphate in the cytosol. Phosphatidate phosphatase (n-C18:0) (EC 3.1.3.4), no gene assigned.
- 1,2-Diacyl-sn-glycerol (dioctadecanoyl, n-C18:0) + ATP → ADP + H+ + 1,2-dioctadecanoyl-sn-glycerol 3-phosphate in the cytosol. diacylglycerol kinase (n-C18:0) (EC 2.7.1.107), encoded by SCAG_RS15800.
- 1-octadecanoyl-sn-glycerol 3-phosphate + H2O → Glycerol 3-phosphate + H+ + octadecanoate (n-C18:0) in the cytosol. Lysophospholipase L1 (2-acylglycerophosphotidate, n-C18:0) (EC 3.1.1.5), encoded by SCAG_RS14160 or SCAG_RS16715.
- Glycerol 3-phosphate + cis-octadec-11-enoyl-[acyl-carrier protein] (n-C18:1) → 1-octadec-11-enoyl-sn-glycerol 3-phosphate + acyl carrier protein in the cytosol. glycerol-3-phosphate acyltransferase (C18:1) (EC 2.3.1.15), encoded by SCAG_RS13805 and SCAG_RS14435.
- 1-octadec-11-enoyl-sn-glycerol 3-phosphate + cis-octadec-11-enoyl-[acyl-carrier protein] (n-C18:1) → acyl carrier protein + 1,2-dioctadec-11-enoyl-sn-glycerol 3-phosphate in the cytosol. 1-octadec-7-enoyl-sn-glycerol 3-phosphate O-acyltransferase (n-C18:1) (EC 2.3.1.51), encoded by SCAG_RS16540.
- CTP + H+ + 1,2-dioctadec-11-enoyl-sn-glycerol 3-phosphate → CDP-1,2-dioctadec-11-enoylglycerol + Diphosphate in the cytosol. CDP-diacylglycerol synthetase (n-C18:1) (EC 2.7.7.41), encoded by SCAG_RS13960.
- CDP-1,2-dioctadec-11-enoylglycerol + Glycerol 3-phosphate → CMP + H+ + Phosphatidylglycerophosphate (dioctadec-11-enoyl, n-C18:1) in the cytosol. Phosphatidylglycerol synthase (n-C18:1) (EC 2.7.8.5), encoded by SCAG_RS14070.
- 1-octadec-11-enoyl-sn-glycerol 3-phosphate + H2O → Glycerol 3-phosphate + H+ + octadecenoate (n-C18:1) in the cytosol. Lysophospholipase L1 (2-acylglycerophosphotidate, n-C18:1) (EC 3.1.1.5), encoded by SCAG_RS16715 or SCAG_RS14160.
- fa4coa,Anteiso-C15:0 CoA Anteisopentadecanoyl-CoA + Glycerol 3-phosphate + H+ → 1-anteisopentadecanoyl-sn-glycerol 3-phosphate (12-methyl-tetradecanoyl, anteiso-C15) + CoA in the cytosol. anteisopentadecanoyl-glycerol-3-phosphate O-acyltransferase (EC 2.3.1.15), encoded by SCAG_RS14435 and SCAG_RS13805.
- 1-anteisopentadecanoyl-sn-glycerol 3-phosphate (12-methyl-tetradecanoyl, anteiso-C15) + fa4coa,Anteiso-C15:0 CoA Anteisopentadecanoyl-CoA → CoA + H+ + 1,2-dianteisopentadecanoyl-sn-glycerol 3-phosphate (12-methyl-tetradecanoyl, anteiso-C15) in the cytosol. anteisopentadecanoyl-1-acylglycerol-3-phosphate O-acyltransferase (EC 2.3.1.51), encoded by SCAG_RS16540.
- CTP + H+ + 1,2-dianteisopentadecanoyl-sn-glycerol 3-phosphate (12-methyl-tetradecanoyl, anteiso-C15) → CDP-1,2-dianteisopentadecanoylglycerol (12-methyl-tetradecanoyl, anteiso-C15) + Diphosphate in the cytosol. anteisopentadecanoyl-phosphatidate cytidylyltransferase (EC 2.7.7.41), encoded by SCAG_RS13960.
- CDP-1,2-dianteisopentadecanoylglycerol (12-methyl-tetradecanoyl, anteiso-C15) + Glycerol 3-phosphate → CMP + H+ + Phosphatidylglycerophosphate (12-methyl-tetradecanoyl, anteiso-C15) in the cytosol. anteisopentadecanoyl-CDPdiacylglycerolsn-glycerol-3-phosphate 3-phosphatidyltransferase (EC 2.7.8.5), encoded by SCAG_RS14070.
- fa12coa,Anteiso-C17:0 CoA Anteisoheptadecanoyl-CoA + Glycerol 3-phosphate → 1-anteisoheptadecanoyl-sn-glycerol 3-phosphate (14-methyl-hexadecanoyl, anteiso-C17) + CoA in the cytosol. anteisoheptadecanoyl-glycerol-3-phosphate O-acyltransferase (EC 2.3.1.15), encoded by SCAG_RS14435 and SCAG_RS13805.
- 1-anteisoheptadecanoyl-sn-glycerol 3-phosphate (14-methyl-hexadecanoyl, anteiso-C17) + fa12coa,Anteiso-C17:0 CoA Anteisoheptadecanoyl-CoA → CoA + 1,2-dianteisoheptadecanoyl-sn-glycerol 3-phosphate (14-methyl-hexadecanoyl, anteiso-C17) in the cytosol. anteisoheptadecanoyl-1-acylglycerol-3-phosphate O-acyltransferase (EC 2.3.1.51), encoded by SCAG_RS16540.
- CTP + H+ + 1,2-dianteisoheptadecanoyl-sn-glycerol 3-phosphate (14-methyl-hexadecanoyl, anteiso-C17) → CDP-1,2-dianteisoheptadecanoylglycerol (14-methyl-hexadecanoyl, anteiso-C17) + Diphosphate in the cytosol. anteisoheptadecanoyl-phosphatidate cytidylyltransferase (EC 2.7.7.41), encoded by SCAG_RS13960.
- CDP-1,2-dianteisoheptadecanoylglycerol (14-methyl-hexadecanoyl, anteiso-C17) + Glycerol 3-phosphate → CMP + H+ + Phosphatidylglycerophosphate (14-methyl-hexadecanoyl, anteiso-C17) in the cytosol. anteisoheptadecanoyl-CDPdiacylglycerolsn-glycerol-3-phosphate 3-phosphatidyltransferase (EC 2.7.8.5), encoded by SCAG_RS14070.
- H2O + Phosphatidylglycerophosphate (14-methyl-hexadecanoyl, anteiso-C17) → Phosphatidylglycerol (14-methyl-hexadecanoyl, anteiso-C17) + phosphate in the cytosol. anteisoheptadecanoyl-Phosphatidylglycerophosphate phosphohydrolase (EC 3.1.3.27), no gene assigned.
- CDP-1,2-dianteisoheptadecanoylglycerol (14-methyl-hexadecanoyl, anteiso-C17) + L-serine → CMP + H+ + Phosphatidylserine (14-methyl-hexadecanoyl, anteiso-C17) in the cytosol. anteisoheptadecanoyl-CDPdiacylglycerol-serine O-phosphatidyltransferase (EC 2.7.8.8), no gene assigned.
- H+ + Phosphatidylserine (14-methyl-hexadecanoyl, anteiso-C17) → CO2 + Phosphatidylethanolamine (14-methyl-hexadecanoyl, anteiso-C17) in the cytosol. anteisoheptadecanoyl-phosphatidylserine decarboxylase (EC 4.1.1.65), no gene assigned.
- H2O + 1,2-dianteisoheptadecanoyl-sn-glycerol 3-phosphate (14-methyl-hexadecanoyl, anteiso-C17) → 1,2-Dianteisoheptadecanoyl-sn-glycerol + phosphate in the cytosol. anteisoheptadecanoyl-phosphatidic acid phosphatase (EC 3.1.3.4), no gene assigned.
- 1,2-Dianteisoheptadecanoyl-sn-glycerol + UDPglucose ⇌ H+ + Monoglucosyl-1,2 dianteisoheptadecanoylglycerol + UDP in the cytosol. anteisoheptadecanoyl-UDP-glucosyltransferase (monoglucosyl), encoded by SCAG_RS12790.
- Monoglucosyl-1,2 dianteisoheptadecanoylglycerol + UDPglucose ⇌ Diglucosyl-1,2 dianteisoheptadecanoylglycerol + H+ + UDP in the cytosol. anteisoheptadecanoyl-UDP-glucosyltransferase (diglucosyl), encoded by SCAG_RS12790.
- 1,2-Dianteisoheptadecanoyl-sn-glycerol + ATP → ADP + H+ + 1,2-dianteisoheptadecanoyl-sn-glycerol 3-phosphate (14-methyl-hexadecanoyl, anteiso-C17) in the cytosol. anteisoheptadecanoyl-Diacylglycerol kinase (EC 2.7.1.107), encoded by SCAG_RS15800.
- Glycerol 3-phosphate + H+ + fa1coa,Iso-C14:0 CoA Isotetradecanoyl-CoA → 1-isotetradecanoyl-sn-glycerol 3-phosphate (12-methyl-tridecanoyl, iso-C14) + CoA in the cytosol. isotetradecanoyl-glycerol-3-phosphate O-acyltransferase (EC 2.3.1.15), encoded by SCAG_RS13805 and SCAG_RS14435.
- 1-isotetradecanoyl-sn-glycerol 3-phosphate (12-methyl-tridecanoyl, iso-C14) + fa1coa,Iso-C14:0 CoA Isotetradecanoyl-CoA → CoA + H+ + 1,2-diisotetradecanoyl-sn-glycerol 3-phosphate (12-methyl-tridecanoyl, iso-C14) in the cytosol. isotetradecanoyl-1-acylglycerol-3-phosphate O-acyltransferase (EC 2.3.1.51), encoded by SCAG_RS16540.
- CTP + H+ + 1,2-diisotetradecanoyl-sn-glycerol 3-phosphate (12-methyl-tridecanoyl, iso-C14) → CDP-1,2-diisotetradecanoylglycerol (12-methyl-tridecanoyl, iso-C14) + Diphosphate in the cytosol. isotetradecanoyl-phosphatidate cytidylyltransferase (EC 2.7.7.41), encoded by SCAG_RS13960.